Cardiolipin Biosynthesis CL(18:1(9Z)/16:0/22:6(4Z,7Z,10Z,13Z,16Z,19Z)/18:1(9Z)) (SMP0094391, PW095412)

Organism: Rattus norvegicus
Category: Metabolic

Reactions
1. NADH + Dihydroxyacetone phosphate + Hydrogen Ion => NAD + Glycerol 3-phosphate; catalysed by Glycerol-3-phosphate dehydrogenase [NAD(+)], cytoplasmic (Gpd1l)
2. Oleoyl-CoA + Glycerol 3-phosphate => Coenzyme A + LPA(18:1(9Z)/0:0); catalysed by Glycerol-3-phosphate acyltransferase 2, mitochondrial (Gpat2)
3. LPA(18:1(9Z)/0:0) + Palmityl-CoA => Coenzyme A + PA(18:1(9Z)/16:0); catalysed by 1-acylglycerol-3-phosphate O-acyltransferase 1
4. Transport: PA(18:1(9Z)/16:0) [Mitochondrial Outer Membrane] => PA(18:1(9Z)/16:0) [Mitochondrial Inner Membrane]
5. PA(18:1(9Z)/16:0) + Cytidine triphosphate => CDP-DG(18:1(9Z)/16:0) + Pyrophosphate; catalysed by Phosphatidate cytidylyltransferase (Cds2); EC 2.7.7.41
6. CDP-DG(18:1(9Z)/16:0) + Glycerol 3-phosphate => Cytidine monophosphate + PGP(18:1(9Z)/16:0); catalysed by CDP-diacylglycerol--glycerol-3-phosphate 3-phosphatidyltransferase (Pgs1); EC 2.7.8.5
7. PGP(18:1(9Z)/16:0) + Water => PG(18:1(9Z)/16:0) + Phosphate; catalysed by Phosphatidylglycerophosphatase and protein-tyrosine phosphatase 1 (Ptpmt1)
8. CDP-DG(22:6(4Z,7Z,10Z,13Z,16Z,19Z)/18:1(9Z)) + PG(18:1(9Z)/16:0) => Cytidine monophosphate + CL(18:1(9Z)/16:0/22:6(4Z,7Z,10Z,13Z,16Z,19Z)/18:1(9Z)); catalysed by Cardiolipin synthase (CMP-forming) (Crls1)

Linked pathways
Glycolysis via Dihydroxyacetone phosphate

Proteins
Phosphatidate cytidylyltransferase (Cds2, G3V8W2); Phosphatidylglycerophosphatase and protein-tyrosine phosphatase 1 (Ptpmt1, G3V7B6); CDP-diacylglycerol--glycerol-3-phosphate 3-phosphatidyltransferase (Pgs1, D4A5W8); Cardiolipin synthase (CMP-forming) (Crls1, Q5U2V5); Glycerol-3-phosphate dehydrogenase [NAD(+)] (Gpd1l, D3ZAP9); Glycerol-3-phosphate acyltransferase 2, mitochondrial (Gpat2, D3ZI76); 1-acylglycerol-3-phosphate O-acyltransferase 1

Metabolites
CDP-DG(18:1(9Z)/16:0); CDP-DG(22:6(4Z,7Z,10Z,13Z,16Z,19Z)/18:1(9Z)); CL(18:1(9Z)/16:0/22:6(4Z,7Z,10Z,13Z,16Z,19Z)/18:1(9Z)); Coenzyme A; Cytidine monophosphate; Cytidine triphosphate; Dihydroxyacetone phosphate; Glycerol 3-phosphate; Hydrogen Ion; LPA(18:1(9Z)/0:0); NAD; NADH; Oleoyl-CoA; PA(18:1(9Z)/16:0); PG(18:1(9Z)/16:0); PGP(18:1(9Z)/16:0); Palmityl-CoA; Phosphate; Pyrophosphate; Water

Description
Cardiolipin (CL) is an important component of the inner mitochondrial membrane where it constitutes about 20% of the total lipid composition. It is essential for the optimal function of numerous enzymes that are involved in mitochondrial energy metabolism (Wikipedia). Cardiolipin biosynthesis occurs mainly in the mitochondria, but there also exists an alternative synthesis route for CDP-diacylglycerol that takes place in the endoplasmic reticulum. This second route may supplement this pathway. All membrane-localized enzymes are coloured dark green in the image. First, dihydroxyacetone phosphate (or glycerone phosphate) from glycolysis is used by the cytosolic enzyme glycerol-3-phosphate dehydrogenase [NAD(+)] to synthesize sn-glycerol 3-phosphate. Second, the mitochondrial outer membrane enzyme glycerol-3-phosphate acyltransferase esterifies an acyl-group to the sn-1 position of sn-glycerol 3-phosphate to form 1-acyl-sn-glycerol 3-phosphate (lysophosphatidic acid or LPA). Third, the enzyme 1-acyl-sn-glycerol-3-phosphate acyltransferase converts LPA into phosphatidic acid (PA or 1,2-diacyl-sn-glycerol 3-phosphate) by esterifying an acyl-group to the sn-2 position of the glycerol backbone. PA is then transferred to the inner mitochondrial membrane to continue cardiolipin synthesis. Fourth, magnesium-dependent phosphatidate cytidylyltransferase catalyzes the conversion of PA into CDP-diacylglycerol. Fifth, CDP-diacylglycerol--glycerol-3-phosphate 3-phosphatidyltransferase synthesizes phosphatidylglycerophosphate (PGP). Sixth, phosphatidylglycerophosphatase and protein-tyrosine phosphatase dephosphorylates PGP to form phosphatidylglycerol (PG). Last, cardiolipin synthase catalyzes the synthesis of cardiolipin by transferring a phosphatidyl group from a second CDP-diacylglycerol to PG. It requires a divalent metal cation cofactor.